Purine conversions in Photorhabdus laumondii subsp. laumondii TTO1
Subsystem of Photorhabdus luminescens subsp. laumondii TTO1 SEED model (ModelSEED/ProjectNotebooks), a genome-scale metabolic model of Photorhabdus laumondii subsp. laumondii TTO1. It holds 31 reactions and 20 genes.

1. ATP:AMP phosphotransferase (rxn00097), EC 2.7.4.3
   ATP + AMP <-> 2 ADP  (cytosol)
   Genes: peg.3664

2. 2'-Deoxyguanosine 5'-monophosphate phosphohydrolase (rxn01445), EC 3.1.3.5
   H2O + dGMP -> Phosphate + H+ + Deoxyguanosine  (cytosol)
   Genes: peg.3656

3. dGTP triphosphohydrolase (rxn01352), EC 3.1.5.1
   H2O + dGTP <-> H+ + Deoxyguanosine + Triphosphate  (cytosol)
   Genes: peg.867

4. ATP:AMP phosphotransferase (rxn01127), EC 2.7.4.3
   ATP + dAMP <-> ADP + dADP  (cytosol)
   Genes: peg.3664

5. 2'-Deoxyadenosine 5'-monophosphate phosphohydrolase (rxn01507), EC 3.1.3.5
   H2O + dAMP -> Phosphate + H+ + Deoxyadenosine  (cytosol)
   Genes: peg.3656

6. Deoxyadenosine aminohydrolase (rxn01858), EC 3.5.4.4
   H2O + H+ + Deoxyadenosine -> NH3 + Deoxyinosine  (cytosol)
   Genes: (peg.2232) or (peg.2630)

7. Deoxyinosine:orthophosphate ribosyltransferase (rxn01985), EC 2.4.2.1
   Phosphate + H+ + Deoxyinosine <-> HYXN + deoxyribose-1-phosphate  (cytosol)
   Genes: peg.498

8. Inosine ribohydrolase (rxn01299), EC 3.2.2.1
   H2O + Inosine <-> D-Ribose + HYXN  (cytosol)
   Genes: (peg.2631) or (peg.4088)

9. Adenosine ribohydrolase (rxn00927), EC 3.2.2.1
   H2O + Adenosine <-> D-Ribose + Adenine  (cytosol)
   Genes: (peg.2631) or (peg.4088)

10. Guanosine ribohydrolase (rxn01226), EC 3.2.2.1
   H2O + Guanosine <-> D-Ribose + Guanine  (cytosol)
   Genes: (peg.2631) or (peg.4088)

11. Xanthosine ribohydrolase (rxn01545), EC 3.2.2.1
   H2O + Xanthosine <-> D-Ribose + XAN  (cytosol)
   Genes: (peg.2631) or (peg.4088)

12. Xanthosine:orthophosphate ribosyltransferase (rxn01649), EC 2.4.2.1
   Phosphate + H+ + Xanthosine <-> XAN + Ribose 1-phosphate  (cytosol)
   Genes: peg.498

13. XMP:pyrophosphate phosphoribosyltransferase (rxn01544), EC 2.4.2.8
   PRPP + XAN -> PPi + XMP  (cytosol)
   Genes: (peg.1176) or (peg.823) or (peg.827)

14. Xanthosine-5'-phosphate:L-glutamine amido-ligase (AMP-forming) (rxn00917), EC 6.3.5.2
   H2O + ATP + L-Glutamine + XMP -> PPi + AMP + L-Glutamate + H+ + GMP  (cytosol)
   Genes: peg.2570

15. Guanosine 5'-monophosphate phosphohydrolase (rxn00913), EC 3.1.3.5
   H2O + GMP -> Phosphate + H+ + Guanosine  (cytosol)
   Genes: peg.3656

16. ATP:inosine 5'-phosphotransferase (rxn00914), EC 2.7.1.73
   ATP + Guanosine <-> ADP + GMP  (cytosol)
   Genes: peg.3661

17. guanosine:orthophosphate ribosyltransferase (rxn01548), EC 2.4.2.1
   Phosphate + H+ + Guanosine <-> Guanine + Ribose 1-phosphate  (cytosol)
   Genes: peg.498

18. GMP:pyrophosphate phosphoribosyltransferase (rxn00915), EC 2.4.2.7
   PRPP + Guanine -> PPi + GMP  (cytosol)
   Genes: (peg.1176) or (peg.823) or (peg.827)

19. inosine:orthophosphate ribosyltransferase (rxn01358), EC 2.4.2.1
   Phosphate + H+ + Inosine <-> HYXN + Ribose 1-phosphate  (cytosol)
   Genes: peg.498

20. IMP:pyrophosphate phosphoribosyltransferase (rxn00836), EC 2.4.2.8
   PRPP + HYXN -> PPi + IMP  (cytosol)
   Genes: (peg.823) or (peg.827)

21. ATP:inosine 5'-phosphotransferase (rxn00835), EC 2.7.1.73
   ATP + Inosine <-> ADP + IMP  (cytosol)
   Genes: peg.3661

22. IMP:NAD+ oxidoreductase (rxn00834), EC 1.1.1.205
   H2O + NAD + IMP <-> NADH + H+ + XMP  (cytosol)
   Genes: peg.2571

23. Xanthosine 5'-phosphate phosphohydrolase (rxn01961), EC 3.1.3.5
   H2O + XMP -> Phosphate + H+ + Xanthosine  (cytosol)
   Genes: peg.3656

24. IMP:L-aspartate ligase (GDP-forming) (rxn00838), EC 6.3.4.4
   GTP + L-Aspartate + IMP -> Phosphate + GDP + 2 H+ + Adenylosuccinate  (cytosol)
   Genes: (peg.4364) or (peg.763)

25. N6-(1,2-Dicarboxyethyl)AMP AMP-lyase (rxn00800), EC 4.3.2.2
   Adenylosuccinate <-> AMP + Fumarate  (cytosol)
   Genes: peg.2664

26. Inosine 5'-monophosphate phosphohydrolase (rxn00831), EC 3.1.3.5
   H2O + IMP -> Phosphate + H+ + Inosine  (cytosol)
   Genes: peg.3656

27. Adenosine:orthophosphate ribosyltransferase (rxn01138), EC 2.4.2.1
   Phosphate + H+ + Adenosine <-> Adenine + Ribose 1-phosphate  (cytosol)
   Genes: peg.498

28. AMP:pyrophosphate phosphoribosyltransferase (rxn00139), EC 2.4.2.7
   PRPP + Adenine -> PPi + AMP  (cytosol)
   Genes: peg.3670

29. Adenosine 5'-monophosphate phosphohydrolase (rxn00132), EC 3.1.3.5
   H2O + AMP -> Phosphate + H+ + Adenosine  (cytosol)
   Genes: peg.3656

30. Adenosine aminohydrolase (rxn01137), EC 3.5.4.4
   H2O + H+ + Adenosine -> NH3 + Inosine  (cytosol)
   Genes: (peg.2232) or (peg.2630)

31. ATP:nucleoside-diphosphate phosphatransferase (rxn00237), EC 2.7.4.6
   ATP + GDP <-> ADP + GTP  (cytosol)
   Genes: (peg.1296) or (peg.2271)